Cardiolipin Biosynthesis CL(18:2(9Z,12Z)/16:1(8Z)/20:4(5Z,8Z,11Z,14Z)/20:4(5Z,8Z,11Z,14Z)) (SMP0217014)

Organism: Homo sapiens
Category: Metabolic

Description
Cardiolipin (CL) is an important component of the inner mitochondrial membrane where it constitutes about 20% of the total lipid composition. It is essential for the optimal function of numerous enzymes that are involved in mitochondrial energy metabolism (Wikipedia). Cardiolipin biosynthesis occurs mainly in the mitochondria, but there also exists an alternative synthesis route for CDP-diacylglycerol that takes place in the endoplasmic reticulum. This second route may supplement this pathway. All membrane-localized enzymes are coloured dark green in the image. First, dihydroxyacetone phosphate (or glycerone phosphate) from glycolysis is used by the cytosolic enzyme glycerol-3-phosphate dehydrogenase [NAD(+)] to synthesize sn-glycerol 3-phosphate. Second, the mitochondrial outer membrane enzyme glycerol-3-phosphate acyltransferase esterifies an acyl-group to the sn-1 position of sn-glycerol 3-phosphate to form 1-acyl-sn-glycerol 3-phosphate (lysophosphatidic acid or LPA). Third, the enzyme 1-acyl-sn-glycerol-3-phosphate acyltransferase converts LPA into phosphatidic acid (PA or 1,2-diacyl-sn-glycerol 3-phosphate) by esterifying an acyl-group to the sn-2 position of the glycerol backbone. PA is then transferred to the inner mitochondrial membrane to continue cardiolipin synthesis. Fourth, magnesium-dependent phosphatidate cytidylyltransferase catalyzes the conversion of PA into CDP-diacylglycerol. Fifth, CDP-diacylglycerol--glycerol-3-phosphate 3-phosphatidyltransferase synthesizes phosphatidylglycerophosphate (PGP). Sixth, phosphatidylglycerophosphatase and protein-tyrosine phosphatase dephosphorylates PGP to form phosphatidylglycerol (PG). Last, cardiolipin synthase catalyzes the synthesis of cardiolipin by transferring a phosphatidyl group from a second CDP-diacylglycerol to PG. It requires a divalent metal cation cofactor.

References
PMID 16678169, PMID 21173190, PMID 22409430, PMID 18238778, PMID 24549054, PMID 7772607, PMID 14702039, PMID 17974005